Alcanivorax-pacificus (paromita98/RECONSTRUCTION-OF-GENOME-SCALE-METABOLIC-MODEL): polyhydroxybutanoate biosynthesis
Organism: Isoalcanivorax pacificus
11 reactions and 7 genes.

1. Acetyl-CoA:acetyl-CoA C-acetyltransferase, EC 2.3.1.16, 2.3.1.9
   2 Acetyl-CoA ⇌ CoA + Acetoacetyl-CoA  (cytosol)
   Genes: NZ_CP004387_1_1227813_1226635 or NZ_CP004387_1_124381_123227 or NZ_CP004387_1_2464386_2463169 or NZ_CP004387_1_2850928_2852100 or NZ_CP004387_1_2972515_2971325
   KEGG R00238; MetaNetX MNXR95194

2. (R)-3-Hydroxybutanoyl-CoA:NADP+ oxidoreductase, EC 1.1.1.36
   H+ + NADPH + Acetoacetyl-CoA → NADP + (R)-3-Hydroxybutanoyl-CoA  (cytosol)
   Genes: NZ_CP004387_1_2462977_2460977 or NZ_CP004387_1_2848754_2850901
   KEGG R01977; MetaNetX MNXR107256

3. (S)-3-Hydroxybutanoyl-CoA:NADP+ oxidoreductase, EC 1.1.1.36
   2 H+ + NADPH + Acetoacetyl-CoA → NADP + 3-Hydroxybutanoyl-CoA  (cytosol)
   Genes: NZ_CP004387_1_2462977_2460977 or NZ_CP004387_1_2848754_2850901
   KEGG R05576; MetaNetX MNXR109694

4. 3_Hydroxybutyryl_CoA_reductase, EC 1.1.1.36
   NAD + M_3_Hydroxybutyryl_CoA ⇌ 2 H+ + NADH + Acetoacetyl-CoA  (cytosol)
   Genes: NZ_CP004387_1_2462977_2460977 or NZ_CP004387_1_2848754_2850901

5. butanoyl-CoA:acetyl-CoA C-butanoyltransferase, EC 2.3.1.16
   Acetyl-CoA + Butyryl-CoA ⇌ CoA + 3-Oxohexanoyl-CoA  (cytosol)
   KEGG R01177; MetaNetX MNXR95196

6. (3R)-3-Hydroxyacyl-CoA:NADP+ oxidoreductase, EC 1.1.1.36
   H+ + NADPH + 3-Oxohexanoyl-CoA ⇌ NADP + (R)-Hydroxyhexanoyl-CoA  (cytosol)
   Genes: NZ_CP004387_1_2462977_2460977 or NZ_CP004387_1_2848754_2850901

7. (3R)-3-Hydroxyacyl-CoA:NADP+ oxidoreductase, EC 1.1.1.36
   NADP + (R)-3-Hydroxyacyl-CoA ⇌ H+ + NADPH + 3-Oxoacyl-CoA  (cytosol)
   Genes: NZ_CP004387_1_2462977_2460977 or NZ_CP004387_1_2848754_2850901
   KEGG R01779; MetaNetX MNXR107165

8. (3R)-3-Hydroxyacyl-CoA:NADP+ oxidoreductase, EC 1.1.1.36
   H+ + NADPH + 3-Oxodecanoyl-CoA ⇌ NADP + (R)-Hydroxydecanoyl-CoA  (cytosol)
   Genes: NZ_CP004387_1_2462977_2460977 or NZ_CP004387_1_2848754_2850901

9. (R)-Hydroxyacyl-CoA:NADP oxidoreductase, EC 1.1.1.36
   H+ + NADPH + 3-Oxododecanoyl-CoA ⇌ NADP + (R)-3-Hydroxydodecanoyl-CoA  (cytosol)
   Genes: NZ_CP004387_1_2462977_2460977 or NZ_CP004387_1_2848754_2850901

10. (3R)-3-Hydroxyacyl-CoA:NADP+ oxidoreductase, EC 1.1.1.36
   H+ + NADPH + 3-Oxotetradecanoyl-CoA ⇌ NADP + (R)-3-hydroxytetradecanoyl-coa  (cytosol)
   Genes: NZ_CP004387_1_2462977_2460977 or NZ_CP004387_1_2848754_2850901

11. (3R)-3-Hydroxyacyl-CoA:NADP+ oxidoreductase, EC 1.1.1.36
   H+ + NADPH + 3-Oxooctanoyl-CoA ⇌ NADP + (R)-Hydroxyoctanoyl-CoA  (cytosol)
   Genes: NZ_CP004387_1_2462977_2460977 or NZ_CP004387_1_2848754_2850901